A KEGG organism pathway
Organism: Corynebacterium diphtheriae CDCE 8392 (Prokaryotes > Bacteria > Actinomycetota > Corynebacterium)
Genes are placed on KEGG's reference pathway by orthology. The organism may not use every step.

## Reaction sequence 1
1) L-Serine <=> O-Acetyl-L-serine. L-Serine + Acetyl-CoA <=> O-Acetyl-L-serine + CoA (R00586, EC 2.3.1.30). Catalysed by serine O-acetyltransferase: CDCE8392_1764.
2) O-Acetyl-L-serine + Hydrogen sulfide => L-Cysteine. O-Acetyl-L-serine + Hydrogen sulfide <=> L-Cysteine + Acetate (R00897, EC 2.5.1.47). Catalysed by cysteine synthase: cysK (CDCE8392_1763).

## Reaction sequence 2 (genes listed for only part of it)
1) L-Aspartate => 4-Phospho-L-aspartate. ATP + L-Aspartate <=> ADP + 4-Phospho-L-aspartate (R00480, EC 2.7.2.4). Catalysed by aspartate kinase: lysC (CDCE8392_0232).
2) 4-Phospho-L-aspartate => L-Aspartate 4-semialdehyde. L-Aspartate 4-semialdehyde + Orthophosphate + NADP+ <=> 4-Phospho-L-aspartate + NADPH + H+ (R02291, EC 1.2.1.11). Catalysed by aspartate-semialdehyde dehydrogenase: asd (CDCE8392_0233).
3) L-Aspartate 4-semialdehyde <=> L-Homoserine. L-Homoserine + NAD+ <=> L-Aspartate 4-semialdehyde + NADH + H+ (R01773, EC 1.1.1.3). Catalysed by homoserine dehydrogenase: hom (CDCE8392_0942). Alternatively: L-Homoserine + NADP+ <=> L-Aspartate 4-semialdehyde + NADPH + H+ (R01775, EC 1.1.1.3). Catalysed by homoserine dehydrogenase: hom.
4) L-Homoserine <=> O-Succinyl-L-homoserine. Succinyl-CoA + L-Homoserine <=> CoA + O-Succinyl-L-homoserine (R01777, EC 2.3.1.46). Catalysed by homoserine O-acetyltransferase/O-succinyltransferase: metX (CDCE8392_0570).
5) O-Succinyl-L-homoserine => L-Cystathionine. Reaction R03260. No gene is listed for this step.
6) From the product of step 3: L-Homoserine => O-Phospho-L-homoserine. ATP + L-Homoserine <=> ADP + O-Phospho-L-homoserine (R01771, EC 2.7.1.39). Catalysed by homoserine kinase: thrB (CDCE8392_0943).
7) O-Phospho-L-homoserine => L-Cystathionine. Reaction R13363. No gene is listed for this step.
8) L-Cystathionine => L-Homocysteine. L-Cystathionine + H2O <=> L-Homocysteine + Ammonia + Pyruvate (R01286, EC 4.4.1.13). Catalysed by cysteine-S-conjugate beta-lyase: aecD (CDCE8392_1633).
9) L-Homocysteine => L-Methionine. 5-Methyltetrahydrofolate + L-Homocysteine <=> Tetrahydrofolate + L-Methionine (R00946, EC 2.1.1.13). Catalysed by 5-methyltetrahydrofolate--homocysteine methyltransferase: metH (CDCE8392_1160).

## Reaction sequence 3 (genes listed for only part of it)
1) L-Methionine => S-Adenosyl-L-methionine. Orthophosphate + Diphosphate + S-Adenosyl-L-methionine <=> ATP + L-Methionine + H2O (R00177, EC 2.5.1.6). Catalysed by S-adenosylmethionine synthetase: metK (CDCE8392_1228).
2) S-Adenosyl-L-methionine => S-Adenosyl-L-homocysteine. Reaction R04858. No gene is listed for this step.
3) S-Adenosyl-L-homocysteine => L-Homocysteine. S-Adenosyl-L-homocysteine + H2O <=> Adenosine + L-Homocysteine (R00192, EC 3.13.2.1). Catalysed by adenosylhomocysteinase: sahH (CDCE8392_0640).
4) L-Serine + L-Homocysteine => L-Cystathionine. Reaction R01290. No gene is listed for this step.

## Further reactions
- 5'-Methylthioadenosine => 5-Methylthio-D-ribose. 5'-Methylthioadenosine + H2O <=> Adenine + 5-Methylthio-D-ribose (R01401, EC 3.2.2.9). Catalysed by adenosylhomocysteine nucleosidase: CDCE8392_2039.
- 5'-Methylthioadenosine => S-Methyl-5-thio-D-ribose 1-phosphate. 5'-Methylthioadenosine + Orthophosphate <=> Adenine + S-Methyl-5-thio-D-ribose 1-phosphate (R01402, EC 2.4.2.28). Catalysed by purine-nucleoside/S-methyl-5'-thioadenosine phosphorylase / adenosine deaminase: CDCE8392_1501.
- S-Adenosyl-L-homocysteine => S-Ribosyl-L-homocysteine. S-Adenosyl-L-homocysteine + H2O <=> S-Ribosyl-L-homocysteine + Adenine (R00194, EC 3.2.2.9). Catalysed by adenosylhomocysteine nucleosidase: CDCE8392_2039.
- Methanethiol => L-Methionine. O-Acetyl-L-homoserine + Methanethiol <=> L-Methionine + Acetate (R00651, EC 2.5.1.49). Catalysed by O-acetylhomoserine (thiol)-lyase: metY (CDCE8392_0578).
- L-Homoserine => O-Acetyl-L-homoserine. Acetyl-CoA + L-Homoserine <=> CoA + O-Acetyl-L-homoserine (R01776, EC 2.3.1.31). Catalysed by homoserine O-acetyltransferase/O-succinyltransferase: metX.
- O-Acetyl-L-homoserine => L-Homocysteine. O-Acetyl-L-homoserine + Hydrogen sulfide <=> L-Homocysteine + Acetate (R01287, EC 2.5.1.49). Catalysed by O-acetylhomoserine (thiol)-lyase: metY.
- O-Acetyl-L-homoserine => L-Homocysteine. O-Acetyl-L-homoserine + Thiosulfate + Thioredoxin + H+ <=> L-Homocysteine + Sulfite + Thioredoxin disulfide + Acetate (R02026). Catalysed by O-acetylhomoserine (thiol)-lyase: metY.
- 2-Oxobutanoate <=> (S)-2-Aminobutanoate. (S)-2-Aminobutanoate + 2-Oxoglutarate <=> 2-Oxobutanoate + L-Glutamate (R10991, EC 2.6.1.42). Catalysed by branched-chain amino acid aminotransferase: ilvE (CDCE8392_1542).
- L-Cysteine <=> Pyruvate. L-Cysteine + H2O <=> Hydrogen sulfide + Pyruvate + Ammonia (R00782, EC 4.4.1.13). Catalysed by cysteine-S-conjugate beta-lyase: aecD.
- Mercaptopyruvate => 3-Mercaptolactate. 3-Mercaptolactate + NAD+ <=> Mercaptopyruvate + NADH + H+ (R03104, EC 1.1.1.27). Catalysed by L-lactate dehydrogenase: ldh1 (CDCE8392_0378), CDCE8392_2146.
- Mercaptopyruvate => Pyruvate. Mercaptopyruvate + Thioredoxin <=> Hydrogen sulfide + Pyruvate + Thioredoxin disulfide (R03105, EC 2.8.1.2). Catalysed by thiosulfate/3-mercaptopyruvate sulfurtransferase: sseA (CDCE8392_0598), sseC (CDCE8392_1174), sseB (CDCE8392_1993).
- L-Cystine => Thiocysteine. L-Cystine + H2O <=> Pyruvate + Ammonia + Thiocysteine (R02408, EC 4.4.1.13). Catalysed by cysteine-S-conjugate beta-lyase: aecD.
- L-Serine => Dehydroalanine. L-Serine <=> Dehydroalanine + H2O (R00590, EC 4.3.1.17). Catalysed by L-serine dehydratase: sdaA (CDCE8392_0440), sdaB (CDCE8392_1260).
- O-Phospho-L-serine <=> 3-Phosphonooxypyruvate. O-Phospho-L-serine + 2-Oxoglutarate <=> 3-Phosphonooxypyruvate + L-Glutamate (R04173, EC 2.6.1.52). Catalysed by phosphoserine aminotransferase: serC (CDCE8392_0720).
- 3-Phosphonooxypyruvate <=> 3-Phospho-D-glycerate. 3-Phospho-D-glycerate + NAD+ <=> 3-Phosphonooxypyruvate + NADH + H+ (R01513, EC 1.1.1.95). Catalysed by D-3-phosphoglycerate dehydrogenase / 2-oxoglutarate reductase: serA (CDCE8392_1010).
- O-Phospho-L-serine => L-Cysteine. O-Phospho-L-serine + Hydrogen sulfide <=> L-Cysteine + Orthophosphate (R07274, EC 2.5.1.47). Catalysed by cysteine synthase: cysK.
- (2R)-3-Sulfolactate <=> 3-Sulfopyruvate. (2R)-3-Sulfolactate + NAD+ <=> 3-Sulfopyruvate + NADH + H+ (R07136, EC 1.1.1.37). Catalysed by malate dehydrogenase: mdh (CDCE8392_1682).

Name of this pathway: Cysteine and methionine metabolism - Corynebacterium diphtheriae CDCE 8392
KEGG pathway cdd00270
Class: Metabolism > Amino acid metabolism

Cysteine and methionine are sulfur-containing amino acids. Cysteine is synthesized from serine through different pathways in different organism groups. In bacteria and plants, cysteine is converted from serine (via acetylserine) by transfer of hydrogen sulfide. In animals, methionine-derived homocysteine is used as sulfur source and its condensation product with serine (cystathionine) is converted to cysteine. Cysteine is metabolized to pyruvate in multiple routes. Methionine is an essential amino acid, which animals cannot synthesize. In bacteria and plants, methionine is synthesized from aspartate. S-Adenosylmethionine (SAM), synthesized from methionine and ATP, is a methyl group donor in many important transfer reactions including DNA methylation for regulation of gene expression. SAM may also be used to regenerate methionine in the methionine salvage pathway.

## Modules complete in this genome
- Cysteine biosynthesis, serine => cysteine (M00021)
